One subsystem of AGORA2 Lysinibacillus sphaericus C3 41, a genome-scale metabolic model of Lysinibacillus sphaericus C3 41, version 2.01: 15 reactions and 21 genes.
Reactions are grouped by the subsystem they have in other AGORA2 strains.

1. Hexosaminidase, EC 3.2.1.52
   N,N-diacetylchitobiose + Water <-> 2 N-acetyl-D-glucosamine  (cytoplasm)
   Genes: g.1506.peg.1888
   MetaNetX MNXR5635

2. N-acetylmannosamine 6-phosphate epimerase, EC 5.1.3.9
   N-acetyl-D-mannosamine 6-phosphate(2-) <-> N-acetyl-D-glucosamine 6-phosphate(2-)  (cytoplasm)
   Genes: g.1506.peg.4656
   MetaNetX MNXR81674

3. Phosphoacetylglucosamine Mutase, EC 5.4.2.3
   N-acetyl-D-glucosamine 6-phosphate(2-) <-> N-Acetyl-D-glucosamine 1-phosphate  (cytoplasm)
   Genes: g.1506.peg.909
   MetaNetX MNXR95250

4. UDP-N-Acetylglucosamine Diphosphorylase, EC 2.7.7.23
   N-Acetyl-D-glucosamine 1-phosphate + proton + UTP -> Diphosphate + UDP-N-acetyl-alpha-D-glucosamine(2-)  (cytoplasm)
   Genes: 444177.5.peg.227
   MetaNetX MNXR105033

5. UDP-N-acetylglucosamine 2-epimerase, EC 5.1.3.14
   UDP-N-acetyl-alpha-D-glucosamine(2-) <-> UDP-N-acetyl-D-mannosamine  (cytoplasm)
   Genes: g.1506.peg.234
   MetaNetX MNXR55976

6. beta-1,4-N-acetylmannosaminyltransferase, EC 2.4.1.187
   UDP-N-acetyl-D-mannosamine + Undecaprenyl diphospho N-acetyl-glucosamine <-> N-Acetyl-beta-D-mannosaminyl-1,4-N-acetyl-D- glucosaminyldiphosphoundecaprenol + proton + UDP  (cytoplasm)
   Genes: g.1506.peg.370
   MetaNetX MNXR71097

7. UDP-N-acetyl-D-glucosamine 2-epimerase (Hydrolysis), EC 3.2.1.183, 5.1.3.14, 5.1.3.7
   Water + UDP-N-acetyl-alpha-D-glucosamine(2-) <-> N-acetyl-D-mannosamine + proton + UDP  (cytoplasm)
   Genes: g.1506.peg.234
   KEGG R00414; MetaNetX MNXR105025

8. UDP-N-Acetylglucosamine 4-Epimerase, EC 5.1.3.7
   UDP-N-acetyl-alpha-D-glucosamine(2-) <-> UDP-N-acetyl-D-galactosamine(2-)  (cytoplasm)
   Genes: g.1506.peg.730 or g.1506.peg.749
   MetaNetX MNXR55978

9. UDP-N-acetylglucosamine 1-carboxyvinyltransferase (EC 2.5.1.7)
   Phosphoenolpyruvate + UDP-N-acetyl-alpha-D-glucosamine(2-) <-> hydrogenphosphate + UDP-N-acetyl-3-O-(1-carboxyvinyl)-D-glucosamine  (cytoplasm)
   Genes: g.1506.peg.989 or g.1506.peg.326
   MetaNetX MNXR55980

10. N-Acetylglucosamine-6-Phosphate Deacetylase, EC 3.5.1.25
   N-acetyl-D-glucosamine 6-phosphate(2-) + Water -> Acetate + D-Glucosamine 6-phosphate  (cytoplasm)
   Genes: g.1506.peg.3114 or g.1506.peg.3546 or g.1506.peg.1489 or g.1506.peg.14
   Rhea 22939; KEGG R02059; MetaNetX MNXR95528

11. Glucosamine-6-Phosphate Deaminase, EC 3.5.99.6
   D-Glucosamine 6-phosphate + Water -> D-Fructose 6-phosphate + Ammonium  (cytoplasm)
   Genes: g.1506.peg.1361 or g.1506.peg.4757 or g.1506.peg.691
   Rhea 12175; KEGG R00765; MetaNetX MNXR99905

12. Glutamine-Fructose-6-Phosphate Transaminase, EC 2.6.1.16
   D-Fructose 6-phosphate + L-glutamine -> D-Glucosamine 6-phosphate + L-glutamate  (cytoplasm)
   Genes: 444177.5.peg.4640
   MetaNetX MNXR100107

13. CDPglucose 4,6-hydro-lyase, EC 4.2.1.45
   CDPglucose -> CDP-4-dehydro-6-deoxy-D-glucose + Water  (cytoplasm)
   Genes: g.1506.peg.4740
   MetaNetX MNXR15051

14. CMP Sialic Acid Synthase, EC 2.7.7.43
   N-acetylneuraminate + CTP -> CMP-N-acetyl-beta-neuraminate(2-) + Diphosphate  (cytoplasm)
   Genes: g.1506.peg.692
   MetaNetX MNXR68555

15. Hexokinase (D-Glucosamine:ATP), EC 2.7.1.1, 2.7.1.8
   ATP + D-Glucosamine -> ADP + D-Glucosamine 6-phosphate + proton  (cytoplasm)
   Genes: g.1506.peg.3371
   Rhea 10951; KEGG R01961; MetaNetX MNXR100613

Subsystem: Aminosugar metabolism